indole-3-acetate biosynthesis II in an organism or community that the file does not name
Subsystem of bsubtilis (hollowjellyfish0405/GEM-Analysis-gapseq-AlphaGEM-Zebrafish), a genome-scale metabolic model of an organism or community that the file does not name. It holds 9 reactions and 4 genes.

reaction | equation | compartment | EC | gene rule | PMID
Acetamide amidohydrolase | H2O + Acetamide → NH3 + Acetate | cytosol | 3.5.1.4 | sp_O06491_O06491 | -
L-Tryptophan:2-oxoglutarate aminotransferase | 2-Oxoglutarate + L-Tryptophan ⇌ L-Glutamate + Indolepyruvate | cytosol | 2.6.1.1, 2.6.1.57, 2.6.1.27 | sp_P16524_P16524 or sp_P53001_P53001 or sp_Q795M6_Q795M6 | -
5-Hydroxy-L-tryptophan:2-oxoglutarate aminotransferase | 2-Oxoglutarate + 5-Hydroxy-L-tryptophan ⇌ L-Glutamate + 5-Hydroxyindolepyruvate | cytosol | 2.6.1.1, 2.6.1.57, 2.6.1.27 | sp_P16524_P16524 or sp_P53001_P53001 or sp_Q795M6_Q795M6 | -
2-phenylacetamide amidohydrolase | H2O + H+ + 2-Phenylacetamide → NH3 + PACT | cytosol | 3.5.1.4 | sp_O06491_O06491 | -
Indole-3-acetamide amidohydrolase | H2O + Indole-3-acetamide → NH3 + Indoleacetate | cytosol | 3.5.1.4 | sp_O06491_O06491 | -
4-Guanidinobutanamide amidohydrolase | H2O + 4-Guanidinobutanamide → NH3 + 4-Guanidinobutanoate | cytosol | 3.5.1.4 | sp_O06491_O06491 | -
AMID5 | H2O + Acrylamide → NH3 + Acrylate | cytosol | 3.5.1.4 | sp_O06491_O06491 | -
Acylamide aminohydrolase | H2O + Benzamide → NH3 + Benzoate | cytosol | 3.5.1.4 | sp_O06491_O06491 | -
Monocarboxylic acid amide amidohydrolase | H2O + Monocarboxylic acid amide → NH3 + Carboxylic acid | cytosol | 3.5.1.4 | sp_O06491_O06491 | -

Genes: sp_O06491_O06491, sp_P16524_P16524, sp_P53001_P53001, sp_Q795M6_Q795M6